Pathway: Two-component system - Lactobacillus delbrueckii subsp. bulgaricus ATCC BAA-365
KEGG pathway lbu02020
Organism: Lactobacillus delbrueckii subsp. bulgaricus ATCC BAA-365 (Prokaryotes > Bacteria > Bacilli > Lactobacillus)
Genes are placed on KEGG's reference pathway by orthology. The organism may not use every step.
Class: Environmental Information Processing > Signal transduction

Interactions and regulation (reference wiring, genes placed by orthology):
- Key: -> activation, -| inhibition, => induced expression, =| repressed expression, --- binding, -+- dissociation, ..> indirect effect, -/- lost interaction, ... state change.
- Orthophosphate is linked to LBUL_0873 [phoR] (relation type not given)
- LBUL_0873 [phoR] -> LBUL_0872 [phoB1] (phosphorylation)
- LBUL_0112 [vicK] -> LBUL_0111 [vicR] (phosphorylation)
- LBUL_1388 [arlS] -> LBUL_1389 [arlR] (phosphorylation)
- LBUL_0022 [agrC] -> LBUL_0021 [agrA] (phosphorylation)

Genes:
- LBUL_0873: Signal transduction histidine kinase [K07636; EC 2.7.13.3]
- LBUL_0872: DNA-binding response regulator, OmpR family (Rec-wHTH domains) [K07658]
- LBUL_0867: phosphate ABC transporter substrate-binding protein, PhoT family [K02040]
- LBUL_0118: Trypsin-like serine protease with PDZ domain [K04771; EC 3.4.21.107]
- LBUL_0112: PAS/PAC sensor signal transduction histidine kinase [K07652; EC 2.7.13.3]
- LBUL_0111: DNA-binding response regulator, OmpR family (Rec-wHTH domains) [K07668]
- LBUL_0001: DNA replication ATPase initiation [K02313]
- LBUL_1985: D-alanine-activating enzyme [K03367; EC 6.1.1.13]
- LBUL_1984: D-alanyl transfer protein [K03739]
- LBUL_1983: D-alanyl carrier protein [K14188; EC 6.1.1.13]
- LBUL_1982: D-alanyl transfer protein [K03740]
- LBUL_1388: Signal transduction histidine kinase [K18940; EC 2.7.13.3]
- LBUL_1389: DNA-binding response regulator, OmpR family (Rec-wHTH domains) [K18941]
- LBUL_0022: Predicted signal transduction protein with a C-terminal ATPase domain [K07706; EC 2.7.13.3]
- LBUL_0021: Response regulator of the LytR/AlgR family [K07707]
- LBUL_1658: permease of the major facilitator superfamily [K08177]
- LBUL_1368: L-glutamine synthetase [K01915; EC 6.3.1.2]
- LBUL_0804: Acetyl-CoA acetyltransferase [K00626; EC 2.3.1.9]
- LBUL_0602: Protein-tyrosine-phosphatase [K25307; EC 3.1.3.48]
- LBUL_0493: UDP-N-Acetylglucosamine 2-epimerase [K01791; EC 5.1.3.14]
